gly,ser,thr metabolism in an organism or community that the file does not name
Subsystem of new_model_v2 (LewisLabUCSD/celegans_reconciliation), a genome-scale metabolic model of an organism or community that the file does not name. It holds 23 reactions and 13 genes.

- L-Threonine <=> Acetaldehyde + Glycine in the mitochondrion. Threonine aldolase (EC 4.1.2.5), encoded by R102.4. proteins: MONOMER909-1984
- L-allo-threonine <=> Acetaldehyde + Glycine in the mitochondrion. L-allo-threonine aldolase (EC 4.1.2.5), encoded by R102.4. proteins: MONOMER909-1984
- Glycine + [glycine-cleavage complex H protein] N6-(lipoyl)lysine => CO2 + [glycine-cleavage complex H protein] N6-(aminomethyldihydrolipoyl)lysine in the mitochondrion. Glycine dehydrogenase (decarboxylating) (EC 1.4.4.2), encoded by R12C12.1. proteins: MONOMER909-3703
- 5,6,7,8-Tetrahydrofolate + [glycine-cleavage complex H protein] N6-(aminomethyldihydrolipoyl)lysine => 5,10-Methylenetetrahydrofolate + ammonia + [glycine-cleavage complex H protein] N6-(dihydrolipoyl)lysine in the mitochondrion. Aminomethyltransferase (EC 2.1.2.10), encoded by F25B4.1. proteins: F25B4.1
- NAD+ + [glycine-cleavage complex H protein] N6-(dihydrolipoyl)lysine => NADH + H+ + [glycine-cleavage complex H protein] N6-(lipoyl)lysine in the mitochondrion. RXN_8629_m (EC 1.8.1.4), encoded by LLC1.3. proteins: LLC1.3
- Acetyl-CoA + Glycine <=> CoA + H+ + L-2-Amino-3-oxobutanoate in the mitochondrion. Glycine C-acetyltransferase (EC 2.3.1.29), encoded by T25B9.1. proteins: T25B9.1
- NAD+ + 3-Phospho-D-glycerate => H+ + NADH + 3-Phosphohydroxypyruvate in the cytosol. Phosphoglycerate dehydrogenase (EC 1.1.1.95), encoded by C31C9.2. proteins: C31C9.2
- 2-Oxoglutarate + O-Phospho-L-serine <=> L-Glutamate + 3-Phosphohydroxypyruvate in the cytosol. Phosphoserine aminotransferase (EC 2.6.1.52), encoded by F26H9.5. proteins: F26H9.5
- H2O + O2 + sarcosine => Hydrogen peroxide + Glycine + Formaldehyde in the cytosol. sarcosine oxidase (EC 1.5.3.1), encoded by C15B12.1. proteins: C15B12.1
- Glycine + [glycine-cleavage complex H protein] N6-(lipoyl)lysine => CO2 + [glycine-cleavage complex H protein] N6-(aminomethyldihydrolipoyl)lysine in the cytosol. Glycine dehydrogenase (decarboxylating) (EC 1.4.4.2), encoded by R12C12.1. proteins: MONOMER909-3703
- 5,6,7,8-Tetrahydrofolate + [glycine-cleavage complex H protein] N6-(aminomethyldihydrolipoyl)lysine => 5,10-Methylenetetrahydrofolate + ammonia + [glycine-cleavage complex H protein] N6-(dihydrolipoyl)lysine in the cytosol. Aminomethyltransferase (EC 2.1.2.10), encoded by F25B4.1. proteins: F25B4.1
- NAD+ + [glycine-cleavage complex H protein] N6-(dihydrolipoyl)lysine => H+ + NADH + [glycine-cleavage complex H protein] N6-(lipoyl)lysine in the cytosol. RXN_8629_c (EC 1.8.1.4), encoded by LLC1.3. proteins: LLC1.3
- H2O + O2 + sarcosine => Glycine + Hydrogen peroxide + Formaldehyde in the mitochondrion. sarcosine oxidase (EC 1.5.3.1), encoded by C15B12.1. proteins: C15B12.1
- NAD+ + L-Threonine => NADH + 2 H+ + L-2-Amino-3-oxobutanoate in the mitochondrion. L-threonine 3-dehydrogenase (EC 1.1.1.103), encoded by F08F3.4. proteins: F08F3.4
- Citrate <=> Oxaloacetate + Acetate in the cytosol. Citrate lyase (EC 4.1.-.-), encoded by C01G10.7. proteins: C01G10.7
- H2O + 3-phospho-L-serine <=> Phosphate + L-Serine in the mitochondrion. RXN0_5114_m (EC 3.1.3.3), encoded by Y62E10A.13. proteins: MONOMER909-1848
- Pyruvate + L-Serine => L-Alanine + Hydroxypyruvate in the mitochondrion. serine—pyruvate transaminase (EC 2.6.1.51), encoded by T14D7.1. proteins: T14D7.1
- Glyoxylate + L-Serine => Glycine + Hydroxypyruvate in the mitochondrion. serine—glyoxylate transaminase (EC 2.6.1.45), encoded by T14D7.1. proteins: T14D7.1
- Citrate <=> Acetate + Oxaloacetate in the mitochondrion. Citrate lyase (EC 4.1.-.-), encoded by C01G10.7. proteins: C01G10.7
- H2O + O-Phospho-L-serine <=> Phosphate + L-Serine in the cytosol. RXN0_5114_c (EC 3.1.3.3), encoded by Y62E10A.13. proteins: MONOMER909-1848
- Pyruvate + L-Serine => L-Alanine + Hydroxypyruvate in the cytosol. serine—pyruvate transaminase (EC 2.6.1.51), encoded by T14D7.1. proteins: T14D7.1
- Glyoxylate + L-Serine => Glycine + Hydroxypyruvate in the cytosol. serine—glyoxylate transaminase (EC 2.6.1.45), encoded by T14D7.1. proteins: T14D7.1
- L-Serine <=> H+ + Pyruvate + ammonia in the cytosol. L-serine ammonia-lyase (EC 4.3.1.19), encoded by K01C8.1. proteins: K01C8.1